A KEGG organism pathway
Organism: Aeribacillus pallidus (Prokaryotes > Bacteria > Bacilli > Aeribacillus)
Genes are placed on KEGG's reference pathway by orthology. The organism may not use every step.
Only part of this genome's gene assignments is listed here.

Reaction sequence 1
(1) Pyruvate => (S)-2-Acetolactate. (S)-2-Acetolactate + CO2 <=> 2 Pyruvate (R00226, EC 2.2.1.6). Catalysed by acetolactate synthase I/II/III large subunit: AP3564_02275, AP3564_19080; acetolactate synthase I/III small subunit: AP3564_19075.
(2) (S)-2-Acetolactate <=> 3-Hydroxy-3-methyl-2-oxobutanoic acid (R05071, EC 1.1.1.86). Catalysed by ketol-acid reductoisomerase: AP3564_19070.
(3) 3-Hydroxy-3-methyl-2-oxobutanoic acid => (R)-2,3-Dihydroxy-3-methylbutanoate. (R)-2,3-Dihydroxy-3-methylbutanoate + NADP+ <=> 3-Hydroxy-3-methyl-2-oxobutanoic acid + NADPH + H+ (R04440, EC 1.1.1.86). Catalysed by ketol-acid reductoisomerase: AP3564_19070.
* Alternative to steps 2-3: (S)-2-Acetolactate => (R)-2,3-Dihydroxy-3-methylbutanoate. (R)-2,3-Dihydroxy-3-methylbutanoate + NADP+ <=> (S)-2-Acetolactate + NADPH + H+ (R04439, EC 1.1.1.86). Catalysed by ketol-acid reductoisomerase: AP3564_19070.
(4) (R)-2,3-Dihydroxy-3-methylbutanoate => 3-Methyl-2-oxobutanoic acid. (R)-2,3-Dihydroxy-3-methylbutanoate <=> 3-Methyl-2-oxobutanoic acid + H2O (R04441, EC 4.2.1.9). Catalysed by dihydroxy-acid dehydratase: AP3564_13210.
(5) 3-Methyl-2-oxobutanoic acid <=> L-Valine. L-Valine + 2-Oxoglutarate <=> 3-Methyl-2-oxobutanoic acid + L-Glutamate (R01214, EC 2.6.1.42). Catalysed by branched-chain amino acid aminotransferase: AP3564_06740.
(6) New starting compound: 2-Oxobutanoate => (S)-2-Aceto-2-hydroxybutanoate. Pyruvate + 2-Oxobutanoate <=> (S)-2-Aceto-2-hydroxybutanoate + CO2 (R08648, EC 2.2.1.6). Catalysed by acetolactate synthase I/II/III large subunit: AP3564_02275, AP3564_19080; acetolactate synthase I/III small subunit: AP3564_19075.
(7) (S)-2-Aceto-2-hydroxybutanoate <=> (R)-3-Hydroxy-3-methyl-2-oxopentanoate (R05069, EC 1.1.1.86). Catalysed by ketol-acid reductoisomerase: AP3564_19070.
(8) (R)-3-Hydroxy-3-methyl-2-oxopentanoate => (R)-2,3-Dihydroxy-3-methylpentanoate. (R)-2,3-Dihydroxy-3-methylpentanoate + NADP+ <=> (R)-3-Hydroxy-3-methyl-2-oxopentanoate + NADPH + H+ (R05068, EC 1.1.1.86). Catalysed by ketol-acid reductoisomerase: AP3564_19070.
(9) (R)-2,3-Dihydroxy-3-methylpentanoate => (S)-3-Methyl-2-oxopentanoic acid. (R)-2,3-Dihydroxy-3-methylpentanoate <=> (S)-3-Methyl-2-oxopentanoic acid + H2O (R05070, EC 4.2.1.9). Catalysed by dihydroxy-acid dehydratase: AP3564_13210.
(10) (S)-3-Methyl-2-oxopentanoic acid <=> L-Isoleucine. L-Isoleucine + 2-Oxoglutarate <=> (S)-3-Methyl-2-oxopentanoic acid + L-Glutamate (R02199, EC 2.6.1.42). Catalysed by branched-chain amino acid aminotransferase: AP3564_06740.

Reaction sequence 2
(1) L-Aspartate => 4-Phospho-L-aspartate. ATP + L-Aspartate <=> ADP + 4-Phospho-L-aspartate (R00480, EC 2.7.2.4). Catalysed by aspartate kinase: AP3564_11520, AP3564_15930.
(2) 4-Phospho-L-aspartate => L-Aspartate 4-semialdehyde. L-Aspartate 4-semialdehyde + Orthophosphate + NADP+ <=> 4-Phospho-L-aspartate + NADPH + H+ (R02291, EC 1.2.1.11). Catalysed by aspartate-semialdehyde dehydrogenase: AP3564_15935.
(3) L-Aspartate 4-semialdehyde => (2S,4S)-4-Hydroxy-2,3,4,5-tetrahydrodipicolinate. L-Aspartate 4-semialdehyde + Pyruvate <=> (2S,4S)-4-Hydroxy-2,3,4,5-tetrahydrodipicolinate + H2O (R10147, EC 4.3.3.7). Catalysed by 4-hydroxy-tetrahydrodipicolinate synthase: AP3564_00595, AP3564_08710, AP3564_15925.
(4) (2S,4S)-4-Hydroxy-2,3,4,5-tetrahydrodipicolinate => 2,3,4,5-Tetrahydrodipicolinate. 2,3,4,5-Tetrahydrodipicolinate + NAD+ + H2O <=> (2S,4S)-4-Hydroxy-2,3,4,5-tetrahydrodipicolinate + NADH + H+ (R04198, EC 1.17.1.8). Catalysed by 4-hydroxy-tetrahydrodipicolinate reductase: AP3564_17040. Alternatively: 2,3,4,5-Tetrahydrodipicolinate + NADP+ + H2O <=> (2S,4S)-4-Hydroxy-2,3,4,5-tetrahydrodipicolinate + NADPH + H+ (R04199, EC 1.17.1.8). Catalysed by 4-hydroxy-tetrahydrodipicolinate reductase: AP3564_17040.
(5) 2,3,4,5-Tetrahydrodipicolinate => N-Acetyl-L-2-amino-6-oxopimelate. 2,3,4,5-Tetrahydrodipicolinate + Acetyl-CoA + H2O <=> N-Acetyl-L-2-amino-6-oxopimelate + CoA (R04364, EC 2.3.1.89). Catalysed by tetrahydrodipicolinate N-acetyltransferase: AP3564_11985.
(6) N-Acetyl-L-2-amino-6-oxopimelate => N6-Acetyl-LL-2,6-diaminoheptanedioate. N6-Acetyl-LL-2,6-diaminoheptanedioate + 2-Oxoglutarate <=> N-Acetyl-L-2-amino-6-oxopimelate + L-Glutamate (R04467, EC 2.6.1.-). Catalysed by aminotransferase: AP3564_11875.
(7) N6-Acetyl-LL-2,6-diaminoheptanedioate => LL-2,6-Diaminoheptanedioate. N6-Acetyl-LL-2,6-diaminoheptanedioate + H2O <=> Acetate + LL-2,6-Diaminoheptanedioate (R02733, EC 3.5.1.47). Catalysed by N-acetyldiaminopimelate deacetylase: AP3564_11990.
(8) LL-2,6-Diaminoheptanedioate <=> meso-2,6-Diaminoheptanedioate (R02735, EC 5.1.1.7). Catalysed by diaminopimelate epimerase: AP3564_09095.
(9) meso-2,6-Diaminoheptanedioate => L-Lysine. meso-2,6-Diaminoheptanedioate <=> L-Lysine + CO2 (R00451, EC 4.1.1.20). Catalysed by diaminopimelate decarboxylase: AP3564_17490.

Reaction sequence 3 (genes listed for only part of it)
(1) L-Aspartate => 4-Phospho-L-aspartate. Reaction R00480 (AP3564_11520, AP3564_15930), as in step 1 of reaction sequence 2.
(2) 4-Phospho-L-aspartate => L-Aspartate 4-semialdehyde. Reaction R02291 (AP3564_15935), as in step 2 of reaction sequence 2.
(3) L-Aspartate 4-semialdehyde => L-Homoserine. L-Homoserine + NAD+ <=> L-Aspartate 4-semialdehyde + NADH + H+ (R01773, EC 1.1.1.3). Catalysed by homoserine dehydrogenase: AP3564_09060. Alternatively: L-Homoserine + NADP+ <=> L-Aspartate 4-semialdehyde + NADPH + H+ (R01775, EC 1.1.1.3). Catalysed by homoserine dehydrogenase: AP3564_09060.
(4) L-Homoserine => O-Succinyl-L-homoserine. Succinyl-CoA + L-Homoserine <=> CoA + O-Succinyl-L-homoserine (R01777, EC 2.3.1.46). Catalysed by homoserine O-succinyltransferase/O-acetyltransferase: AP3564_12795.
(5) O-Succinyl-L-homoserine => L-Cystathionine. O-Succinyl-L-homoserine + L-Cysteine <=> L-Cystathionine + Succinate (R03260, EC 2.5.1.48). Catalysed by cystathionine gamma-synthase: AP3564_10340.
(6) From the product of step 3: L-Homoserine => O-Phospho-L-homoserine. ATP + L-Homoserine <=> ADP + O-Phospho-L-homoserine (R01771, EC 2.7.1.39). Catalysed by homoserine kinase: AP3564_09070.
(7) O-Phospho-L-homoserine => L-Cystathionine. Reaction R13363.
(8) L-Cystathionine => L-Homocysteine. L-Cystathionine + H2O <=> L-Homocysteine + Ammonia + Pyruvate (R01286, EC 4.4.1.13). Catalysed by cysteine-S-conjugate beta-lyase: AP3564_10345; cysteine-S-conjugate beta-lyase: AP3564_09275.
(9) L-Homocysteine => L-Methionine. 5-Methyltetrahydrofolate + L-Homocysteine <=> Tetrahydrofolate + L-Methionine (R00946, EC 2.1.1.13). Catalysed by 5-methyltetrahydrofolate--homocysteine methyltransferase: AP3564_09975; methionine synthase / methylenetetrahydrofolate reductase (NADH): AP3564_09980. Alternatively: 5-Methyltetrahydropteroyltri-L-glutamate + L-Homocysteine <=> Tetrahydropteroyltri-L-glutamate + L-Methionine (R04405, EC 2.1.1.14). Catalysed by 5-methyltetrahydropteroyltriglutamate--homocysteine methyltransferase: AP3564_04270.

Reaction sequence 4
(1) 5-Phospho-alpha-D-ribose 1-diphosphate => 1-(5-Phospho-D-ribosyl)-ATP. 1-(5-Phospho-D-ribosyl)-ATP + Diphosphate <=> ATP + 5-Phospho-alpha-D-ribose 1-diphosphate (R01071, EC 2.4.2.17). Catalysed by ATP phosphoribosyltransferase: AP3564_08545; ATP phosphoribosyltransferase regulatory subunit: AP3564_08540.
(2) 1-(5-Phospho-D-ribosyl)-ATP => Phosphoribosyl-AMP. 1-(5-Phospho-D-ribosyl)-ATP + H2O <=> Phosphoribosyl-AMP + Diphosphate (R04035, EC 3.6.1.31). Catalysed by phosphoribosyl-AMP cyclohydrolase / phosphoribosyl-ATP pyrophosphohydrolase: AP3564_08575.
(3) Phosphoribosyl-AMP => 5-(5-Phospho-D-ribosylaminoformimino)-1-(5-phosphoribosyl)-imidazole-4-carboxamide. Phosphoribosyl-AMP + H2O <=> 5-(5-Phospho-D-ribosylaminoformimino)-1-(5-phosphoribosyl)-imidazole-4-carboxamide (R04037, EC 3.5.4.19). Catalysed by phosphoribosyl-AMP cyclohydrolase / phosphoribosyl-ATP pyrophosphohydrolase: AP3564_08575.
(4) 5-(5-Phospho-D-ribosylaminoformimino)-1-(5-phosphoribosyl)-imidazole-4-carboxamide <=> N-(5'-Phospho-D-1'-ribulosylformimino)-5-amino-1-(5''-phospho-D-ribosyl)-4-imidazolecarboxamide (R04640, EC 5.3.1.16). Catalysed by phosphoribosylformimino-5-aminoimidazole carboxamide ribotide isomerase: AP3564_08565.
(5) N-(5'-Phospho-D-1'-ribulosylformimino)-5-amino-1-(5''-phospho-D-ribosyl)-4-imidazolecarboxamide => D-erythro-1-(Imidazol-4-yl)glycerol 3-phosphate. N-(5'-Phospho-D-1'-ribulosylformimino)-5-amino-1-(5''-phospho-D-ribosyl)-4-imidazolecarboxamide + L-Glutamine <=> D-erythro-1-(Imidazol-4-yl)glycerol 3-phosphate + 1-(5'-Phosphoribosyl)-5-amino-4-imidazolecarboxamide + L-Glutamate (R04558, EC 4.3.2.10). Catalysed by imidazole glycerol-phosphate synthase subunit HisF: AP3564_08570; imidazole glycerol-phosphate synthase subunit HisH: AP3564_08560.
(6) D-erythro-1-(Imidazol-4-yl)glycerol 3-phosphate => 3-(Imidazol-4-yl)-2-oxopropyl phosphate. D-erythro-1-(Imidazol-4-yl)glycerol 3-phosphate <=> 3-(Imidazol-4-yl)-2-oxopropyl phosphate + H2O (R03457, EC 4.2.1.19). Catalysed by imidazoleglycerol-phosphate dehydratase: AP3564_08555.
(7) 3-(Imidazol-4-yl)-2-oxopropyl phosphate => L-Histidinol phosphate. L-Histidinol phosphate + 2-Oxoglutarate <=> 3-(Imidazol-4-yl)-2-oxopropyl phosphate + L-Glutamate (R03243, EC 2.6.1.9). Catalysed by histidinol-phosphate aminotransferase: AP3564_17135.
(8) L-Histidinol phosphate => L-Histidinol. L-Histidinol phosphate + H2O <=> L-Histidinol + Orthophosphate (R03013, EC 3.1.3.15). Catalysed by histidinol-phosphatase (PHP family): AP3564_19540.
(9) L-Histidinol => L-Histidinal. L-Histidinol + NAD+ <=> L-Histidinal + NADH + H+ (R03012, EC 1.1.1.23). Catalysed by histidinol dehydrogenase: AP3564_08550.
(10) L-Histidinal => L-Histidine. L-Histidinal + H2O + NAD+ <=> L-Histidine + NADH + H+ (R01163, EC 1.1.1.23). Catalysed by histidinol dehydrogenase: AP3564_08550.

Reaction sequence 5
(1) Phosphoenolpyruvate + D-Erythrose 4-phosphate => 2-Dehydro-3-deoxy-D-arabino-heptonate 7-phosphate. Phosphoenolpyruvate + D-Erythrose 4-phosphate + H2O <=> 2-Dehydro-3-deoxy-D-arabino-heptonate 7-phosphate + Orthophosphate (R01826, EC 2.5.1.54). Catalysed by 3-deoxy-7-phosphoheptulonate synthase / chorismate mutase: AP3564_03260.
(2) 2-Dehydro-3-deoxy-D-arabino-heptonate 7-phosphate => 3-Dehydroquinate. 2-Dehydro-3-deoxy-D-arabino-heptonate 7-phosphate <=> 3-Dehydroquinate + Orthophosphate (R03083, EC 4.2.3.4). Catalysed by 3-dehydroquinate synthase: AP3564_17175.
(3) 3-Dehydroquinate => 3-Dehydroshikimate. 3-Dehydroquinate <=> 3-Dehydroshikimate + H2O (R03084, EC 4.2.1.10). Catalysed by 3-dehydroquinate dehydratase II: AP3564_17925.
(4) 3-Dehydroshikimate => Shikimate. Shikimate + NADP+ <=> 3-Dehydroshikimate + NADPH + H+ (R02413, EC 1.1.1.25). Catalysed by shikimate dehydrogenase: AP3564_18565.
(5) Shikimate => Shikimate 3-phosphate. ATP + Shikimate <=> ADP + Shikimate 3-phosphate (R02412, EC 2.7.1.71). Catalysed by shikimate kinase: AP3564_01280.
(6) Shikimate 3-phosphate => 5-O-(1-Carboxyvinyl)-3-phosphoshikimate. Phosphoenolpyruvate + Shikimate 3-phosphate <=> Orthophosphate + 5-O-(1-Carboxyvinyl)-3-phosphoshikimate (R03460, EC 2.5.1.19). Catalysed by 3-phosphoshikimate 1-carboxyvinyltransferase: AP3564_17125.
(7) 5-O-(1-Carboxyvinyl)-3-phosphoshikimate => Chorismate. 5-O-(1-Carboxyvinyl)-3-phosphoshikimate <=> Chorismate + Orthophosphate (R01714, EC 4.2.3.5). Catalysed by chorismate synthase: AP3564_17180.

Reaction sequence 6
(1) Glycerone phosphate <=> D-Glyceraldehyde 3-phosphate. D-Glyceraldehyde 3-phosphate <=> Glycerone phosphate (R01015, EC 5.3.1.1). Catalysed by triosephosphate isomerase (TIM): AP3564_08780.
(2) D-Glyceraldehyde 3-phosphate <=> 3-Phospho-D-glyceroyl phosphate. D-Glyceraldehyde 3-phosphate + Orthophosphate + NAD+ <=> 3-Phospho-D-glyceroyl phosphate + NADH + H+ (R01061, EC 1.2.1.12, 1.2.1.59). Catalysed by glyceraldehyde 3-phosphate dehydrogenase (phosphorylating): AP3564_08770; glyceraldehyde-3-phosphate dehydrogenase (NAD(P)+) (phosphorylating): AP3564_19315. Alternatively: D-Glyceraldehyde 3-phosphate + Orthophosphate + NADP+ <=> 3-Phospho-D-glyceroyl phosphate + NADPH + H+ (R01063, EC 1.2.1.59). Catalysed by glyceraldehyde-3-phosphate dehydrogenase (NAD(P)+) (phosphorylating): AP3564_19315.
(3) 3-Phospho-D-glyceroyl phosphate <=> 3-Phospho-D-glycerate. ATP + 3-Phospho-D-glycerate <=> ADP + 3-Phospho-D-glyceroyl phosphate (R01512, EC 2.7.2.3). Catalysed by phosphoglycerate kinase: AP3564_08775.
(4) 3-Phospho-D-glycerate <=> 2-Phospho-D-glycerate. 2-Phospho-D-glycerate <=> 3-Phospho-D-glycerate (R01518, EC 5.4.2.12). Catalysed by 2,3-bisphosphoglycerate-independent phosphoglycerate mutase: AP3564_08785.
(5) 2-Phospho-D-glycerate <=> Phosphoenolpyruvate. 2-Phospho-D-glycerate <=> Phosphoenolpyruvate + H2O (R00658, EC 4.2.1.11). Catalysed by enolase 1/2/3: AP3564_08790.
(6) Phosphoenolpyruvate => Pyruvate. ATP + Pyruvate <=> ADP + Phosphoenolpyruvate (R00200, EC 2.7.1.40). Catalysed by pyruvate kinase: AP3564_19380.

Reaction sequence 7
(1) L-Glutamate => N-Acetyl-L-glutamate. Acetyl-CoA + L-Glutamate <=> CoA + N-Acetyl-L-glutamate (R00259, EC 2.3.1.1). Catalysed by amino-acid N-acetyltransferase: AP3564_01345; glutamate N-acetyltransferase / amino-acid N-acetyltransferase: AP3564_10035.
(2) N-Acetyl-L-glutamate => N-Acetyl-L-glutamate 5-phosphate. ATP + N-Acetyl-L-glutamate <=> ADP + N-Acetyl-L-glutamate 5-phosphate (R02649, EC 2.7.2.8). Catalysed by acetylglutamate kinase: AP3564_10040.
(3) N-Acetyl-L-glutamate 5-phosphate => N-Acetyl-L-glutamate 5-semialdehyde. N-Acetyl-L-glutamate 5-semialdehyde + Orthophosphate + NADP+ <=> N-Acetyl-L-glutamate 5-phosphate + NADPH + H+ (R03443, EC 1.2.1.38). Catalysed by N-acetyl-gamma-glutamyl-phosphate reductase: AP3564_10030.
(4) N-Acetyl-L-glutamate 5-semialdehyde => N-Acetylornithine. N-Acetylornithine + 2-Oxoglutarate <=> N-Acetyl-L-glutamate 5-semialdehyde + L-Glutamate (R02283, EC 2.6.1.11). Catalysed by acetylornithine/N-succinyldiaminopimelate aminotransferase: AP3564_10045.
(5) N-Acetylornithine => L-Ornithine. N-Acetylornithine + L-Glutamate <=> L-Ornithine + N-Acetyl-L-glutamate (R02282, EC 2.3.1.35). Catalysed by glutamate N-acetyltransferase / amino-acid N-acetyltransferase: AP3564_10035.

Reaction sequence 8
(1) D-Fructose 6-phosphate + D-Glyceraldehyde 3-phosphate <=> D-Erythrose 4-phosphate + D-Xylulose 5-phosphate (R01067, EC 2.2.1.1). Catalysed by transketolase: AP3564_14815.
(2) D-Erythrose 4-phosphate + D-Fructose 6-phosphate <=> Sedoheptulose 7-phosphate + D-Glyceraldehyde 3-phosphate. Sedoheptulose 7-phosphate + D-Glyceraldehyde 3-phosphate <=> D-Erythrose 4-phosphate + D-Fructose 6-phosphate (R08575, EC 2.2.1.2). Catalysed by transaldolase: AP3564_04035, AP3564_08075.
(3) Sedoheptulose 7-phosphate + D-Glyceraldehyde 3-phosphate <=> D-Ribose 5-phosphate + D-Xylulose 5-phosphate (R01641, EC 2.2.1.1). Catalysed by transketolase: AP3564_14815.
(4) D-Xylulose 5-phosphate <=> D-Ribulose 5-phosphate. D-Ribulose 5-phosphate <=> D-Xylulose 5-phosphate (R01529, EC 5.1.3.1). Catalysed by ribulose-phosphate 3-epimerase: AP3564_06385, AP3564_16410.
(5) D-Ribulose 5-phosphate <=> D-Ribose 5-phosphate. D-Ribose 5-phosphate <=> D-Ribulose 5-phosphate (R01056, EC 5.3.1.6). Catalysed by ribose 5-phosphate isomerase B: AP3564_03955.

Reaction sequence 9
(1) D-Ribulose 5-phosphate + Formaldehyde <=> D-arabino-Hex-3-ulose 6-phosphate (R05338, EC 4.1.2.43). Catalysed by 3-hexulose-6-phosphate synthase: AP3564_06145.
(2) D-arabino-Hex-3-ulose 6-phosphate <=> D-Fructose 6-phosphate (R05339, EC 5.3.1.27). Catalysed by 6-phospho-3-hexuloisomerase: AP3564_06150.
(3) D-Fructose 6-phosphate <=> D-Fructose 1,6-bisphosphate. ATP + D-Fructose 6-phosphate <=> ADP + D-Fructose 1,6-bisphosphate (R00756, EC 2.7.1.11). Catalysed by 6-phosphofructokinase 1: AP3564_11800, AP3564_19385.
(4) D-Fructose 1,6-bisphosphate <=> D-Glyceraldehyde 3-phosphate. D-Fructose 1,6-bisphosphate <=> Glycerone phosphate + D-Glyceraldehyde 3-phosphate (R01068, EC 4.1.2.13). Catalysed by fructose-bisphosphate aldolase, class II: AP3564_04040, AP3564_07165.

Reaction sequence 10
(1) 3-Phospho-D-glycerate <=> 3-Phosphonooxypyruvate. 3-Phospho-D-glycerate + NAD+ <=> 3-Phosphonooxypyruvate + NADH + H+ (R01513, EC 1.1.1.95). Catalysed by D-3-phosphoglycerate dehydrogenase / 2-oxoglutarate reductase: AP3564_17370.
(2) 3-Phosphonooxypyruvate <=> O-Phospho-L-serine. O-Phospho-L-serine + 2-Oxoglutarate <=> 3-Phosphonooxypyruvate + L-Glutamate (R04173, EC 2.6.1.52). Catalysed by phosphoserine aminotransferase: AP3564_03135.
(3) O-Phospho-L-serine => L-Serine. O-Phospho-L-serine + H2O <=> L-Serine + Orthophosphate (R00582, EC 3.1.3.3). Catalysed by phosphoserine phosphatase: AP3564_06745.

Reaction sequence 11
(1) Oxaloacetate + Acetyl-CoA => Citrate. Citrate + CoA <=> Acetyl-CoA + H2O + Oxaloacetate (R00351, EC 2.3.3.1). Catalysed by citrate synthase: AP3564_13430, AP3564_19370.
(2) Citrate => Isocitrate. Citrate <=> cis-Aconitate + H2O (R01325, EC 4.2.1.3). Catalysed by aconitate hydratase: AP3564_14765. Then: Isocitrate <=> cis-Aconitate + H2O (R01900, EC 4.2.1.3). Catalysed by aconitate hydratase: AP3564_14765. Alternatively: Citrate <=> Isocitrate (R01324, EC 4.2.1.3). Catalysed by aconitate hydratase: AP3564_14765.
(3) Isocitrate => 2-Oxoglutarate. Isocitrate + NADP+ <=> Oxalosuccinate + NADPH + H+ (R01899, EC 1.1.1.42). Catalysed by isocitrate dehydrogenase: AP3564_19365. Then: Oxalosuccinate <=> 2-Oxoglutarate + CO2 (R00268, EC 1.1.1.42). Catalysed by isocitrate dehydrogenase: AP3564_19365. Alternatively: Isocitrate + NADP+ <=> 2-Oxoglutarate + CO2 + NADPH + H+ (R00267, EC 1.1.1.42). Catalysed by isocitrate dehydrogenase: AP3564_19365.

Reaction sequence 12
(1) L-Glutamate => L-Glutamyl 5-phosphate. ATP + L-Glutamate <=> ADP + L-Glutamyl 5-phosphate (R00239, EC 2.7.2.11). Catalysed by glutamate 5-kinase: AP3564_02295.
(2) L-Glutamyl 5-phosphate => L-Glutamate 5-semialdehyde. L-Glutamate 5-semialdehyde + Orthophosphate + NADP+ <=> L-Glutamyl 5-phosphate + NADPH + H+ (R03313, EC 1.2.1.41). Catalysed by glutamate-5-semialdehyde dehydrogenase: AP3564_02300.
(3) L-Glutamate 5-semialdehyde => (S)-1-Pyrroline-5-carboxylate. L-Glutamate 5-semialdehyde <=> (S)-1-Pyrroline-5-carboxylate + H2O (R03314). Non-enzymatic.
(4) (S)-1-Pyrroline-5-carboxylate => L-Proline. L-Proline + NADP+ <=> (S)-1-Pyrroline-5-carboxylate + NADPH + H+ (R01251, EC 1.5.1.2). Catalysed by pyrroline-5-carboxylate reductase: AP3564_17655.

Reaction sequence 13
(1) Carbamoyl phosphate + L-Ornithine => L-Citrulline. Carbamoyl phosphate + L-Ornithine <=> Orthophosphate + L-Citrulline (R01398, EC 2.1.3.3). Catalysed by ornithine carbamoyltransferase: AP3564_10060.
(2) L-Citrulline + L-Aspartate => N-(L-Arginino)succinate. ATP + L-Citrulline + L-Aspartate <=> AMP + Diphosphate + N-(L-Arginino)succinate (R01954, EC 6.3.4.5). Catalysed by argininosuccinate synthase: AP3564_19450.
(3) N-(L-Arginino)succinate => L-Arginine + Fumarate. N-(L-Arginino)succinate <=> Fumarate + L-Arginine (R01086, EC 4.3.2.1). Catalysed by argininosuccinate lyase: AP3564_19445.

Reaction sequence 14
(1) L-Serine => O-Acetyl-L-serine. L-Serine + Acetyl-CoA <=> O-Acetyl-L-serine + CoA (R00586, EC 2.3.1.30). Catalysed by serine O-acetyltransferase: AP3564_05620.
(2) O-Acetyl-L-serine + Hydrogen sulfide => L-Cysteine. O-Acetyl-L-serine + Hydrogen sulfide <=> L-Cysteine + Acetate (R00897, EC 2.5.1.47). Catalysed by cysteine synthase: AP3564_05300, AP3564_09700.

Reaction sequence 15 (genes listed for only part of it)
(1) L-Aspartate => 4-Phospho-L-aspartate. Reaction R00480 (AP3564_11520, AP3564_15930), as in step 1 of reaction sequence 2.
(2) 4-Phospho-L-aspartate => L-Aspartate 4-semialdehyde. Reaction R02291 (AP3564_15935), as in step 2 of reaction sequence 2.
(3) L-Aspartate 4-semialdehyde => (2S,4S)-4-Hydroxy-2,3,4,5-tetrahydrodipicolinate. Reaction R10147 (AP3564_00595, AP3564_08710, AP3564_15925), as in step 3 of reaction sequence 2.
(4) (2S,4S)-4-Hydroxy-2,3,4,5-tetrahydrodipicolinate => 2,3,4,5-Tetrahydrodipicolinate. Reaction R04198 (AP3564_17040), as in step 4 of reaction sequence 2. Alternatively: Reaction R04199 (AP3564_17040), as in step 4 of reaction sequence 2.
(5) 2,3,4,5-Tetrahydrodipicolinate => N-Succinyl-2-L-amino-6-oxoheptanedioate. Reaction R04365.
(6) N-Succinyl-2-L-amino-6-oxoheptanedioate => N-Succinyl-LL-2,6-diaminoheptanedioate. N-Succinyl-LL-2,6-diaminoheptanedioate + 2-Oxoglutarate <=> N-Succinyl-2-L-amino-6-oxoheptanedioate + L-Glutamate (R04475, EC 2.6.1.17). Catalysed by acetylornithine/N-succinyldiaminopimelate aminotransferase: AP3564_10045.
(7) N-Succinyl-LL-2,6-diaminoheptanedioate => LL-2,6-Diaminoheptanedioate. N-Succinyl-LL-2,6-diaminoheptanedioate + H2O <=> Succinate + LL-2,6-Diaminoheptanedioate (R02734, EC 3.5.1.18). Catalysed by succinyl-diaminopimelate desuccinylase: AP3564_09685.
(8) LL-2,6-Diaminoheptanedioate => meso-2,6-Diaminoheptanedioate. Reaction R02735 (AP3564_09095), as in step 8 of reaction sequence 2.
(9) meso-2,6-Diaminoheptanedioate => L-Lysine. Reaction R00451 (AP3564_17490), as in step 9 of reaction sequence 2.

Reaction sequence 16
(1) Chorismate => Anthranilate. Chorismate + Ammonia <=> Anthranilate + Pyruvate + H2O (R00985, EC 4.1.3.27). Catalysed by anthranilate synthase component I: AP3564_17165. Alternatively: Chorismate + L-Glutamine <=> Anthranilate + Pyruvate + L-Glutamate (R00986, EC 4.1.3.27). Catalysed by anthranilate synthase component I: AP3564_17165.
(2) Anthranilate => N-(5-Phospho-D-ribosyl)anthranilate. N-(5-Phospho-D-ribosyl)anthranilate + Diphosphate <=> Anthranilate + 5-Phospho-alpha-D-ribose 1-diphosphate (R01073, EC 2.4.2.18). Catalysed by anthranilate phosphoribosyltransferase: AP3564_17160.
(3) N-(5-Phospho-D-ribosyl)anthranilate <=> 1-(2-Carboxyphenylamino)-1-deoxy-D-ribulose 5-phosphate (R03509, EC 5.3.1.24). Catalysed by phosphoribosylanthranilate isomerase: AP3564_17150.
(4) 1-(2-Carboxyphenylamino)-1-deoxy-D-ribulose 5-phosphate => Indoleglycerol phosphate. 1-(2-Carboxyphenylamino)-1-deoxy-D-ribulose 5-phosphate <=> Indoleglycerol phosphate + CO2 + H2O (R03508, EC 4.1.1.48). Catalysed by indole-3-glycerol phosphate synthase: AP3564_17155.
(5) Indoleglycerol phosphate => L-Tryptophan. L-Serine + Indoleglycerol phosphate <=> L-Tryptophan + D-Glyceraldehyde 3-phosphate + H2O (R02722, EC 4.2.1.20). Catalysed by tryptophan synthase alpha chain: AP3564_17140; tryptophan synthase beta chain: AP3564_02750, AP3564_17145.

Reaction sequence 17
(1) Chorismate <=> Prephenate (R01715, EC 5.4.99.5). Catalysed by chorismate mutase: AP3564_17170; chorismate mutase: AP3564_18855; 3-deoxy-7-phosphoheptulonate synthase / chorismate mutase: AP3564_03260.
(2) Prephenate => Phenylpyruvate. Prephenate <=> Phenylpyruvate + H2O + CO2 (R01373, EC 4.2.1.51). Catalysed by prephenate dehydratase: AP3564_18850.
(3) Phenylpyruvate => L-Phenylalanine. L-Phenylalanine + 2-Oxoglutarate <=> Phenylpyruvate + L-Glutamate (R00694, EC 2.6.1.1, 2.6.1.9). Catalysed by aspartate aminotransferase: AP3564_16985; histidinol-phosphate aminotransferase: AP3564_17135.

Reaction sequence 18
(1) Chorismate => Prephenate. Reaction R01715 (AP3564_17170, AP3564_18855, AP3564_03260), as in step 1 of reaction sequence 17.
(2) Prephenate => 3-(4-Hydroxyphenyl)pyruvate. Prephenate + NAD+ <=> 3-(4-Hydroxyphenyl)pyruvate + CO2 + NADH + H+ (R01728, EC 1.3.1.12). Catalysed by prephenate dehydrogenase: AP3564_17130.
(3) 3-(4-Hydroxyphenyl)pyruvate => L-Tyrosine. L-Tyrosine + 2-Oxoglutarate <=> 3-(4-Hydroxyphenyl)pyruvate + L-Glutamate (R00734, EC 2.6.1.1, 2.6.1.9). Catalysed by aspartate aminotransferase: AP3564_16985; histidinol-phosphate aminotransferase: AP3564_17135.

Reaction sequence 19 (genes listed for only part of it)
(1) Pyruvate => (R)-2-Methylmalate. Reaction R07399.
(2) (R)-2-Methylmalate => 2-Methylmaleate. (R)-2-Methylmalate <=> 2-Methylmaleate + H2O (R03896, EC 4.2.1.35). Catalysed by 3-isopropylmalate/(R)-2-methylmalate dehydratase large subunit: AP3564_19055; 3-isopropylmalate/(R)-2-methylmalate dehydratase small subunit: AP3564_19050.
(3) 2-Methylmaleate => D-erythro-3-Methylmalate. 2-Methylmaleate + H2O <=> D-erythro-3-Methylmalate (R03898, EC 4.2.1.35). Catalysed by 3-isopropylmalate/(R)-2-methylmalate dehydratase large subunit: AP3564_19055; 3-isopropylmalate/(R)-2-methylmalate dehydratase small subunit: AP3564_19050.
(4) D-erythro-3-Methylmalate => 2-Oxobutanoate. 2-Oxobutanoate + CO2 + NADH + H+ <=> D-erythro-3-Methylmalate + NAD+ (R00994, EC 1.1.1.85). Catalysed by 3-isopropylmalate dehydrogenase: AP3564_19060.

Reaction sequence 20 (genes listed for only part of it)
(1) L-Methionine => S-Adenosyl-L-methionine. Orthophosphate + Diphosphate + S-Adenosyl-L-methionine <=> ATP + L-Methionine + H2O (R00177, EC 2.5.1.6). Catalysed by S-adenosylmethionine synthetase: AP3564_09565.
(2) S-Adenosyl-L-methionine => S-Adenosyl-L-homocysteine. Reaction R10404.
(3) S-Adenosyl-L-homocysteine => S-Ribosyl-L-homocysteine. S-Adenosyl-L-homocysteine + H2O <=> S-Ribosyl-L-homocysteine + Adenine (R00194, EC 3.2.2.9). Catalysed by adenosylhomocysteine nucleosidase: AP3564_18595.
(4) S-Ribosyl-L-homocysteine => L-Homocysteine. S-Ribosyl-L-homocysteine <=> (S)-4,5-Dihydroxypentane-2,3-dione + L-Homocysteine (R01291, EC 4.4.1.21). Catalysed by S-ribosylhomocysteine lyase: AP3564_09505.
(5) L-Homocysteine => L-Cystathionine. Reaction R10305.
(6) L-Cystathionine => L-Cysteine. Reaction R01001.

Further reactions
* L-Threonine => 2-Oxobutanoate. L-Threonine <=> 2-Oxobutanoate + Ammonia (R00996, EC 4.3.1.19). Catalysed by threonine dehydratase: AP3564_12835.
* O-Phospho-L-homoserine => L-Threonine. O-Phospho-L-homoserine + H2O <=> L-Threonine + Orthophosphate (R01466, EC 4.2.3.1). Catalysed by threonine synthase: AP3564_09065.
* L-Arogenate => L-Phenylalanine. L-Arogenate <=> L-Phenylalanine + H2O + CO2 (R00691, EC 4.2.1.51). Catalysed by prephenate dehydratase: AP3564_18850.
* D-Ribose 5-phosphate => 5-Phospho-alpha-D-ribose 1-diphosphate. ATP + D-Ribose 5-phosphate <=> AMP + 5-Phospho-alpha-D-ribose 1-diphosphate (R01049, EC 2.7.6.1). Catalysed by ribose-phosphate pyrophosphokinase: AP3564_05160.
* Pyruvate => Oxaloacetate. ATP + Pyruvate + HCO3- <=> ADP + Orthophosphate + Oxaloacetate (R00344, EC 6.4.1.1). Catalysed by pyruvate carboxylase: AP3564_12750.
* 3-Methyl-2-oxobutanoic acid => alpha-Isopropylmalate. alpha-Isopropylmalate + CoA <=> Acetyl-CoA + 3-Methyl-2-oxobutanoic acid + H2O (R01213, EC 2.3.3.13). Catalysed by 2-isopropylmalate synthase: AP3564_19065.
* alpha-Isopropylmalate => (2R,3S)-3-Isopropylmalate. (2R,3S)-3-Isopropylmalate <=> alpha-Isopropylmalate (R10170, EC 4.2.1.33). Catalysed by 3-isopropylmalate/(R)-2-methylmalate dehydratase large subunit: AP3564_19055; 3-isopropylmalate/(R)-2-methylmalate dehydratase small subunit: AP3564_19050.
* (2R,3S)-3-Isopropylmalate => 4-Methyl-2-oxopentanoate. (2R,3S)-3-Isopropylmalate + NAD+ <=> 4-Methyl-2-oxopentanoate + CO2 + NADH + H+ (R10052, EC 1.1.1.85). Catalysed by 3-isopropylmalate dehydrogenase: AP3564_19060.
* L-Aspartate <=> Oxaloacetate. L-Aspartate + 2-Oxoglutarate <=> Oxaloacetate + L-Glutamate (R00355, EC 2.6.1.1). Catalysed by aspartate aminotransferase: AP3564_16985.
* L-Aspartate => L-Asparagine. ATP + L-Aspartate + L-Glutamine + H2O <=> AMP + Diphosphate + L-Asparagine + L-Glutamate (R00578, EC 6.3.5.4). Catalysed by asparagine synthase (glutamine-hydrolysing): AP3564_09935, AP3564_10465, AP3564_13795.
* L-Glutamate => L-Glutamine. ATP + L-Glutamate + Ammonia <=> ADP + Orthophosphate + L-Glutamine (R00253, EC 6.3.1.2). Catalysed by glutamine synthetase: AP3564_15765.
* L-Glutamine => L-Glutamate. 2 L-Glutamate + NADP+ <=> L-Glutamine + 2-Oxoglutarate + NADPH + H+ (R00114, EC 1.4.1.13). Catalysed by glutamate synthase (NADPH) large chain: AP3564_17750; glutamate synthase (NADPH) small chain: AP3564_17745.
* Glycine <=> L-Serine. 5,10-Methylenetetrahydrofolate + Glycine + H2O <=> Tetrahydrofolate + L-Serine (R00945, EC 2.1.2.1). Catalysed by glycine hydroxymethyltransferase: AP3564_03945.
* L-Serine => Pyruvate. L-Serine <=> Pyruvate + Ammonia (R00220, EC 4.3.1.19). Catalysed by threonine dehydratase: AP3564_12835.
* (S)-1-Pyrroline-5-carboxylate => L-Proline. L-Proline + NAD+ <=> (S)-1-Pyrroline-5-carboxylate + NADH + H+ (R01248, EC 1.5.1.2). Catalysed by pyrroline-5-carboxylate reductase: AP3564_17655.
* O-Phospho-L-serine => L-Cysteine. O-Phospho-L-serine + Hydrogen sulfide <=> L-Cysteine + Orthophosphate (R07274, EC 2.5.1.47). Catalysed by cysteine synthase: AP3564_05300, AP3564_09700.
* L-Histidinol => L-Histidine. L-Histidinol + 2 NAD+ + H2O <=> L-Histidine + 2 NADH + 2 H+ (R01158, EC 1.1.1.23). Catalysed by histidinol dehydrogenase: AP3564_08550.
* L-Leucine <=> 4-Methyl-2-oxopentanoate. L-Leucine + 2-Oxoglutarate <=> 4-Methyl-2-oxopentanoate + L-Glutamate (R01090, EC 2.6.1.42). Catalysed by branched-chain amino acid aminotransferase: AP3564_06740.

The pathway described above: Biosynthesis of amino acids - Aeribacillus pallidus
KEGG pathway apak01230
Class: Pathway map

Modules complete in this genome
* Valine/isoleucine biosynthesis, pyruvate => valine / 2-oxobutanoate => isoleucine (M00019)
* Serine biosynthesis, glycerate-3P => serine (M00020)
* Cysteine biosynthesis, serine => cysteine (M00021)
* Shikimate pathway, phosphoenolpyruvate + erythrose-4P => chorismate (M00022)
* Histidine biosynthesis, PRPP => histidine (M00026)
* Ornithine biosynthesis, glutamate => ornithine (M00028)
* Formaldehyde assimilation, ribulose monophosphate pathway (M00345)
* Citrate cycle, first carbon oxidation, oxaloacetate => 2-oxoglutarate (M00010)
* Glycolysis, core module involving three-carbon compounds (M00002)
* PRPP biosynthesis, ribose-5P => PRPP (M00005)
* Lysine biosynthesis, acetyl-DAP pathway, aspartate => lysine (M00525)
* Pentose phosphate pathway, non-oxidative phase, fructose-6P => ribose-5P (M00007)
* Proline biosynthesis, glutamate => proline (M00015)
* Methionine biosynthesis, aspartate => homoserine => methionine (M00017)
* Threonine biosynthesis, aspartate => homoserine => threonine (M00018)
* Isoleucine biosynthesis, threonine => 2-oxobutanoate => isoleucine (M00570)
* Leucine biosynthesis, 2-oxoisovalerate => 2-oxoisocaproate (M00432)
* Arginine biosynthesis, ornithine => arginine (M00844)
